Drug metabolism - cytochrome P450 in Gemella morbillorum
Subsystem of 29391.22 (emmamglass/PATHGENN), a genome-scale metabolic model of Gemella morbillorum. It holds 4 reactions and 2 genes.
The model file names no subsystems; reactions are grouped by the subsystem or pathway that their identifiers have in BiGG, VMH, KEGG or MetaCyc, so a group may be only a fragment of its pathway.
The model names genes by KEGG entries, such as sas:SAS0873. These are probably homologs, not this organism's own genes.

- Aldophosphamide + GSH ⇌ 4-Glutathionyl cyclophosphamide + H2O in the cytosol. 4-Glutathionyl Cyclophosphamide Hydrolase (EC 2.5.1.18), encoded by sas:SAS0873.
- 2-Phenyl-1,3-propanediol monocarbamate + NAD ⇌ 3-Carbamoyl-2-phenylpropionaldehyde + NADH + H+ in the cytosol. 2-phenyl-1,3-propanediol monocarbamate:NAD+ oxidoreductase (EC 1.1.1.1), encoded by lli:uc509_1501.
- 4-Hydroxy-5-phenyltetrahydro-1,3-oxazin-2-one + NAD → 5-Phenyl-1,3-oxazinane-2,4-dione + NADH + H+ in the cytosol. 4-hydroxy-5-phenyltetrahydro-1,3-oxazin-2-one:NAD+ oxidoreductase (EC 1.1.1.1), encoded by lli:uc509_1501.
- NADH + H+ + Aldophosphamide ⇌ Alcophosphamide + NAD in the cytosol. alcophosphamide:NAD+ oxidoreductase (EC 1.1.1.1), encoded by lli:uc509_1501.

Genes: sas:SAS0873, lli:uc509_1501